A KEGG organism pathway
Organism: Enterobacteriaceae bacterium FGI 57 (Prokaryotes > Bacteria > Enterobacteria > unclassified Enterobacteriaceae)
The steps and any description are KEGG's general ones. This genome's genes are matched to them by orthology.

Interactions and regulation (reference wiring, genes placed by orthology)
  Orthophosphate is linked to D782_3463 [phoR] (relation type not given).
  D782_3463 [phoR] activates D782_3464 [phoB] by phosphorylation.
  D782_3464 [phoB] induces expression of D782_3476 [ALP].
  Nitrate/Nitrite is linked to D782_1904 [narX] (relation type not given).
  D782_1904 [narX] activates D782_1903 [narL] by phosphorylation.
  D782_1903 [narL] represses expression of D782_4104 [frdA], D782_4105 [frdB], D782_4106 [frdC] and D782_4107 [frdD].
  D782_1903 [narL] induces expression of D782_1906 [narG]/D782_2124 [narG], D782_1907 [narH]/D782_2123 [narH], D782_1908 [narJ]/D782_2122 [narJ], D782_1909 [narI]/D782_2121 [narI], D782_2135 [fdnG]/D782_2136 [fdnG], D782_2137 [fdnH] and D782_2138 [fdnI].
  Magnesium cation is linked to D782_2625 [phoQ] (relation type not given).
  D782_2625 [phoQ] activates D782_2624 [phoP] by phosphorylation.
  D782_2624 [phoP] induces expression of D782_2574 [phoN].
  Polymyxin B is linked to D782_2625 [phoQ] (relation type not given).
  Potassium cation is linked to D782_0311 [envZ] (relation type not given).
  D782_0311 [envZ] activates D782_0310 [ompR] by phosphorylation.
  D782_0310 [ompR] induces expression of D782_1423 [ompC] and D782_2882 [ompF].
  D782_2066 [rstB] activates D782_2067 [rstA] by phosphorylation.
  D782_4438 [cpxA] activates D782_4437 [cpxR] by phosphorylation.
  D782_4437 [cpxR] induces expression of D782_3709 [degP] and D782_0592 [mzrA].
  D782_0592 [mzrA] activates D782_0311 [envZ].
  D782_3866 [creC] activates D782_3867 [creB] by phosphorylation.
  D-Glucose is linked to the complex of D782_1419 [rcsC] + D782_3675 [rcsF] (relation type not given).
  The complex of D782_1419 [rcsC] + D782_3675 [rcsF] activates D782_1421 [rcsD] by phosphorylation.
  D782_1421 [rcsD] activates the complex of D782_1684 [rcsA] + D782_1420 [rcsB] by phosphorylation.
  D782_1713 [sdiA] activates D782_1715 [uvrY].
  D782_1002 [csrA] induces expression of D782_0930 [barA].
  D782_0930 [barA] activates D782_1715 [uvrY] by phosphorylation.
  Fe3+ is linked to D782_3069 [basS] (relation type not given).
  D782_3069 [basS] activates D782_3068 [basR] by phosphorylation.
  D782_3068 [basR] induces expression of D782_1293 [arnB].
  D782_1549 [baeS] activates D782_1548 [baeR] by phosphorylation.
  D782_1548 [baeR] induces expression of D782_1550 [mdtD] and D782_1195 [acrD].
  D782_1548 [baeR] represses expression of D782_1553 [mdtA], D782_1552 [mdtB] and D782_1551 [mdtC].
  D782_3298 [fimZ] induces expression of D782_4108 [ampC].
  L-Noradrenaline/L-Adrenaline activates D782_0664 [qseC].
  D782_0664 [qseC] activates D782_0665 [qseB] by phosphorylation.
  D782_0665 [qseB] induces expression of D782_1706 [fliC], D782_1707 [fliA], D782_1743 [motA], D782_1741 [flhD] and D782_1742 [flhC].
  Potassium cation activates D782_3155 [kdpD].
  D782_3155 [kdpD] activates D782_3156 [kdpE] by phosphorylation.
  D782_3156 [kdpE] induces expression of D782_3152 [kdpA], D782_3153 [kdpB] and D782_3154 [kdpC].
  Ubiquinone/Menaquinone/2-Demethylmenaquinone inhibits D782_0484 [arcB].
  D782_0484 [arcB] activates D782_3864 [arcA] by phosphorylation.
  D782_3705 [glnD] activates D782_1122 [glnB].
  D782_1122 [glnB] activates D782_4486 [glnL].
  D782_4486 [glnL] activates D782_4487 [glnG] by phosphorylation.
  D782_4487 [glnG] induces expression of D782_4485 [glnA].
  Nitrogen is linked to D782_4486 [glnL] (relation type not given).
  D782_1317 [pgtC] activates D782_1318 [pgtB].
  D782_1318 [pgtB] activates D782_1319 [pgtA] by phosphorylation.
  D782_1319 [pgtA] induces expression of D782_1316 [pgtP].
  L-Noradrenaline/L-Adrenaline is linked to D782_0664 [qseC] (relation type not given).
  D782_0664 [qseC] indirectly activates D782_1119 [glrK].
  D782_1119 [glrK] activates the complex of D782_1121 [glrR] + D782_0492 [rpoN] by phosphorylation.
  The complex of D782_1121 [glrR] + D782_0492 [rpoN] induces expression of D782_1118 [glmY].
  The complex of D782_1745 [cheA] + D782_0608 [aer] group (D782_0608 [aer], D782_3913 [tsr], D782_1748 [tar], D782_2307 [trg], D782_1749 [tap], D782_0686 [mcp]) + D782_1746 [cheW] activates D782_1752 [cheY] and D782_1751 [cheB] by phosphorylation.
  D782_1751 [cheB] inhibits D782_0608 [aer] group by demethylation.
  D782_1750 [cheR] activates D782_0608 [aer] group by methylation.
  Citrate is linked to D782_0728 [dpiB] (relation type not given).
  D782_0728 [dpiB] activates D782_0727 [dpiA] by phosphorylation.
  D782_0727 [dpiA] induces expression of D782_0731 [citC], D782_0732 [citD], D782_0733 [citE], D782_0734 [citF], D782_0735 [citX] and D782_0736 [citG].
  Fumarate is linked to D782_1669 [dcuS] (relation type not given).
  D782_1669 [dcuS] activates D782_1668 [dcuR] by phosphorylation.
  D782_1668 [dcuR] induces expression of D782_4284 [dcuB].
  Pyruvate activates D782_1511 [btsS].
  D782_1511 [btsS] activates D782_1512 [btsR] by phosphorylation.
  D782_1512 [btsR] induces expression of D782_3929 [btsT].
  Pyruvate activates D782_1268 [pyrS].
  D782_1268 [pyrS] activates D782_1267 [pyrR] by phosphorylation.
  D782_1267 [pyrR] induces expression of D782_0187 [oxlT].
  D782_2676 [flgM] inhibits D782_1707 [fliA].

Genes
  D782_3463: phosphate regulon sensor kinase PhoR [K07636; EC 2.7.13.3]
  D782_3464: phosphate regulon transcriptional regulatory protein PhoB [K07657]
  D782_3476: Alkaline phosphatase [K01077; EC 3.1.3.1]
  D782_4533: phosphate ABC transporter substrate-binding protein, PhoT family [K02040]
  D782_2625: signal transduction histidine kinase [K07637; EC 2.7.13.3]
  D782_2624: response regulator with CheY-like receiver domain and winged-helix DNA-binding domain [K07660]
  D782_2574: membrane-associated phospholipid phosphatase [K09474; EC 3.1.3.2]
  D782_0311: signal transduction histidine kinase [K07638; EC 2.7.13.3]
  D782_0310: response regulator with CheY-like receiver domain and winged-helix DNA-binding domain [K07659]
  D782_1423: outer membrane protein (porin) [K09475]
  D782_2882: outer membrane protein (porin) [K09476]
  D782_4438: signal transduction histidine kinase [K07640; EC 2.7.13.3]
  D782_4437: response regulator with CheY-like receiver domain and winged-helix DNA-binding domain [K07662]
  D782_0592: hypothetical protein [K25864]
  D782_2066: signal transduction histidine kinase [K07639; EC 2.7.13.3]
  D782_2067: response regulator with CheY-like receiver domain and winged-helix DNA-binding domain [K07661]
  D782_3709: periplasmic serine protease, Do/DeqQ family [K04771; EC 3.4.21.107]
  D782_3866: signal transduction histidine kinase [K07641; EC 2.7.13.3]
  D782_3867: response regulator with CheY-like receiver domain and winged-helix DNA-binding domain [K07663]
  D782_1549: signal transduction histidine kinase [K07642; EC 2.7.13.3]
  D782_1548: response regulator with CheY-like receiver domain and winged-helix DNA-binding domain [K07664]
  D782_1553: RND family efflux transporter, MFP subunit [K07799]
  D782_1552: cation/multidrug efflux pump [K07788]
  D782_1551: cation/multidrug efflux pump [K07789]
  D782_1550: drug resistance transporter, EmrB/QacA subfamily [K18326]
  D782_1195: hydrophobe/amphiphile efflux-1 (HAE1) family transporter [K18324]
  D782_3069: signal transduction histidine kinase [K07643; EC 2.7.13.3]
  D782_3068: response regulator with CheY-like receiver domain and winged-helix DNA-binding domain [K07771]
  D782_1293: putative PLP-dependent enzyme possibly involved in cell wall biogenesis [K07806; EC 2.6.1.87]
  D782_3221: outer membrane protein [K07796]
  D782_3222: hypothetical protein [K07810]
  D782_3220: RND family efflux transporter, MFP subunit [K07798]
  D782_3219: heavy metal efflux pump, cobalt-zinc-cadmium [K07787]
  D782_0664: signal transduction histidine kinase [K07645; EC 2.7.13.3]
  D782_0665: response regulator with CheY-like receiver domain and winged-helix DNA-binding domain [K07666]
  D782_1741: Flagellar transcriptional activator (FlhD) [K02403]
  D782_1742: Flagellar transcriptional activator (FlhC) [K02402]
  D782_1706: flagellin/flagellar hook associated protein [K02406]
  D782_1707: RNA polymerase, sigma 28 subunit, SigD/FliA/WhiG [K02405]
  D782_1743: flagellar motor stator protein MotA [K02556]
  D782_3155: osmosensitive K+ channel histidine kinase [K07646; EC 2.7.13.3]
  D782_3156: response regulator with CheY-like receiver domain and winged-helix DNA-binding domain [K07667]
  D782_3152: K+-transporting ATPase, KdpA [K01546]
  D782_3153: K+-transporting ATPase, B subunit [K01547; EC 7.2.2.6]
  D782_3154: K+-transporting ATPase, C subunit [K01548]
  D782_0484: PAS domain S-box [K07648; EC 2.7.13.3]
  D782_3864: response regulator with CheY-like receiver domain and winged-helix DNA-binding domain [K07773]
  D782_0001: chromosomal replication initiator protein DnaA [K02313]
  D782_2438: TonB-dependent siderophore receptor [K19611]
  D782_3255: TonB-dependent siderophore receptor [K19611]
  D782_0728: signal transduction histidine kinase regulating citrate/malate metabolism [K07700; EC 2.7.13.3]
  D782_0727: response regulator of citrate/malate metabolism [K07702]
  D782_0731: (citrate (pro-3S)-lyase) ligase [K01910; EC 6.2.1.22]
  D782_0732: citrate lyase acyl carrier protein [K01646]
  D782_0733: citrate lyase, beta subunit [K01644; EC 4.1.3.34]
  D782_0734: citrate lyase, alpha subunit [K01643; EC 2.8.3.10]
  D782_0735: holo-ACP synthase CitX [K05964; EC 2.7.7.61]
  D782_0736: triphosphoribosyl-dephospho-CoA synthase CitG [K05966; EC 2.4.2.52]
  D782_1669: signal transduction histidine kinase regulating citrate/malate metabolism [K07701; EC 2.7.13.3]
  D782_1668: response regulator of citrate/malate metabolism [K07703]
  D782_4284: anaerobic c4-dicarboxylate membrane transporter family protein [K07792]
  D782_2144: malic enzyme [K00027; EC 1.1.1.38]
  D782_1511: putative regulator of cell autolysis [K27882; EC 2.7.13.3]
  D782_1512: response regulator of the LytR/AlgR family [K27883]
  D782_3929: carbon starvation protein, predicted membrane protein [K23676]
  D782_1268: putative regulator of cell autolysis [K27884; EC 2.7.13.3]
  D782_1267: response regulator of the LytR/AlgR family [K27885]
  D782_0187: Oxalate/Formate Antiporter [K08177]
  D782_1904: signal transduction histidine kinase, nitrate/nitrite-specific [K07673; EC 2.7.13.3]
  D782_1903: response regulator containing a CheY-like receiver domain and an HTH DNA-binding domain [K07684]
  D782_1906: respiratory nitrate reductase, alpha subunit [K00370; EC 1.7.5.1, 1.7.99.-]
  D782_2124: respiratory nitrate reductase alpha subunit apoprotein [K00370; EC 1.7.5.1, 1.7.99.-]
  D782_1907: respiratory nitrate reductase beta subunit [K00371; EC 1.7.5.1, 1.7.99.-]
  D782_2123: respiratory nitrate reductase beta subunit [K00371; EC 1.7.5.1, 1.7.99.-]
  D782_1909: respiratory nitrate reductase gamma subunit [K00374; EC 1.7.5.1, 1.7.99.-]
  D782_2121: respiratory nitrate reductase gamma subunit [K00374; EC 1.7.5.1, 1.7.99.-]
  D782_1908: respiratory nitrate reductase chaperone NarJ [K00373]
  D782_2122: respiratory nitrate reductase chaperone NarJ [K00373]
  D782_2135: anaerobic dehydrogenase, typically selenocysteine-containing [K08348; EC 1.17.5.3]
  D782_2136: formate dehydrogenase, alpha subunit [K08348; EC 1.17.5.3]
  D782_2137: formate dehydrogenase (quinone-dependent) iron-sulfur subunit [K08349]
  D782_2138: formate dehydrogenase, gamma subunit [K08350]
  D782_4104: succinate dehydrogenase subunit A [K00244; EC 1.3.5.1]
  D782_4105: succinate dehydrogenase and fumarate reductase iron-sulfur protein [K00245; EC 1.3.5.1]
  D782_4106: fumarate reductase subunit C [K00246]
  D782_4107: fumarate reductase subunit D [K00247]
  D782_3675: hypothetical protein [K06080]
  D782_1419: signal transduction histidine kinase [K07677; EC 2.7.13.3]
  D782_1421: histidine kinase,Hpt domain-containing protein [K07676; EC 2.7.13.3]
  D782_1684: response regulator containing a CheY-like receiver domain and an HTH DNA-binding domain [K07781]
  D782_1420: response regulator containing a CheY-like receiver domain and an HTH DNA-binding domain [K07687]
  D782_0930: signal transduction histidine kinase [K07678; EC 2.7.13.3]
  D782_1715: response regulator containing a CheY-like receiver domain and an HTH DNA-binding domain [K07689]
  D782_1713: DNA-binding protein with HTH domain [K07782]
  D782_1002: carbon storage regulator CsrA [K03563]
  D782_3298: response regulator containing a CheY-like receiver domain and an HTH DNA-binding domain [K07688]
  D782_4108: penicillin-binding protein, beta-lactamase class C [K01467; EC 3.5.2.6]
  D782_0618: putative secreted protein [K27078]
  D782_0621: putative secreted protein [K27078]
  D782_2758: putative secreted protein [K27078]
  D782_2759: putative secreted protein [K27078]
  D782_0566: P pilus assembly protein, chaperone PapD [K07346]
  D782_0620: P pilus assembly protein, chaperone PapD [K07346]
  D782_1035: P pilus assembly protein, chaperone PapD [K07346]
  D782_2757: P pilus assembly protein, chaperone PapD [K07346]
  D782_2875: P pilus assembly protein, chaperone PapD [K07346]
  D782_3511: P pilus assembly protein, chaperone PapD [K07346]
  D782_0565: P pilus assembly protein, porin PapC [K07347]
  D782_0619: P pilus assembly protein, porin PapC [K07347]
  D782_0700: P pilus assembly protein, porin PapC [K07347]
  D782_1036: P pilus assembly protein, porin PapC [K07347]
  D782_1502: P pilus assembly protein, porin PapC [K07347]
  D782_2756: P pilus assembly protein, porin PapC [K07347]
  D782_2874: P pilus assembly protein, porin PapC [K07347]
  D782_3033: P pilus assembly protein, porin PapC [K07347]
  D782_3512: P pilus assembly protein, porin PapC [K07347]
  D782_3558: P pilus assembly protein, porin PapC [K07347]
  D782_3705: (protein-PII) uridylyltransferase [K00990; EC 2.7.7.59]
  D782_1122: nitrogen regulatory protein PII [K04751]
  D782_4486: signal transduction histidine kinase, nitrogen specific [K07708; EC 2.7.13.3]
  D782_4487: nitrogen regulation protein NR(I) [K07712]
  D782_4485: L-glutamine synthetase [K01915; EC 6.3.1.2]
  D782_0858: acetyl-CoA acetyltransferase [K00626; EC 2.3.1.9]
  D782_1317: ABC-type Fe3+ transport system, periplasmic component [K08478]
  D782_1318: signal transduction histidine kinase regulating phosphoglycerate transport system [K08475; EC 2.7.13.3]
  D782_1319: response regulator with CheY-like receiver, AAA-type ATPase, and DNA-binding domains [K08476]
  D782_1316: phosphoglycerate transporter family protein [K11382]
  D782_0208: Na+/H+ dicarboxylate symporter [K11103]
  D782_0492: RNA polymerase, sigma 54 subunit, RpoN/SigL [K03092]
  D782_1119: signal transduction histidine kinase [K07711; EC 2.7.13.3]
  D782_1121: response regulator with CheY-like receiver, AAA-type ATPase, and DNA-binding domains [K07715]
  D782_1118: Glm Y RNA activator of glmS mRNA [K15841]
  D782_1352: hydrogenase (NiFe) small subunit HydA [K06282; EC 1.12.99.6]
  D782_1355: Ni,Fe-hydrogenase I large subunit [K06281; EC 1.12.99.6]
  D782_1750: methylase of chemotaxis methyl-accepting protein [K00575; EC 2.1.1.80]
  D782_0686: methyl-accepting chemotaxis protein [K03406]
  D782_3913: methyl-accepting chemotaxis protein [K05874]
  D782_1748: methyl-accepting chemotaxis protein [K05875]
  D782_2307: methyl-accepting chemotaxis protein [K05876]
  D782_1749: methyl-accepting chemotaxis protein [K05877]
  D782_0608: methyl-accepting chemotaxis sensory transducer with Pas/Pac sensor [K03776]
  D782_1746: chemotaxis signal transduction protein [K03408]
  D782_1745: chemotaxis protein histidine kinase-like protein [K03407; EC 2.7.13.3]
  D782_1752: response regulator with CheY-like receiver, AAA-type ATPase, and DNA-binding domains [K03413]
  D782_1751: chemotaxis response regulator containing a CheY-like receiver domain and a methylesterase domain [K03412; EC 3.1.1.61, 3.5.1.44]
  D782_0246: tripartite ATP-independent periplasmic transporter solute receptor, DctP family [K11688]
  D782_0247: TRAP-type C4-dicarboxylate transport system, small permease component [K11689]
  D782_0248: TRAP transporter, DctM subunit [K11690]
  D782_3195: ABC-type polar amino acid transport system, ATPase component [K10004; EC 7.4.2.1]
  D782_3194: L-aspartate ABC transporter membrane protein;L-glutamate ABC transporter membrane protein [K10002]
  D782_3193: L-aspartate ABC transporter membrane protein;L-glutamate ABC transporter membrane protein [K10003]
  D782_3191: periplasmic component of amino acid ABC-type transporter/signal transduction system [K10001]
  D782_0346: cAMP-binding protein [K10914]
  D782_2188: L-glutaminase [K01425; EC 3.5.1.2]
  D782_2821: L-glutaminase [K01425; EC 3.5.1.2]
  D782_2283: cytochrome bd-type quinol oxidase, subunit 1 [K00425; EC 7.1.1.7]
  D782_3122: cytochrome bd-type quinol oxidase, subunit 1 [K00425; EC 7.1.1.7]
  D782_2284: cytochrome d oxidase cyd, subunit II [K00426; EC 7.1.1.7]
  D782_3121: cytochrome d oxidase cyd, subunit II [K00426; EC 7.1.1.7]
  D782_3120: cyd operon protein YbgT [K00424; EC 7.1.1.7]
  D782_0649: type I secretion outer membrane protein, TolC family [K12340]
  D782_1564: periplasmic protein involved in polysaccharide export [K01991]
  D782_1565: protein-tyrosine-phosphatase [K25307; EC 3.1.3.48]
  D782_1566: capsular exopolysaccharide biosynthesis protein [K16692; EC 2.7.10.3]
  D782_4367: UDP-N-acetylglucosamine 2-epimerase [K01791; EC 5.1.3.14]
  D782_4366: nucleotide sugar dehydrogenase [K02472; EC 1.1.1.336]
  D782_3078: pectin methylesterase [K01051; EC 3.1.1.11]
  D782_2676: anti-sigma-28 factor, FlgM family [K02398]

This pathway is Two-component system - Enterobacteriaceae bacterium FGI 57.
KEGG pathway ebf02020
Class: Environmental Information Processing > Signal transduction
